# Cardiolipin Biosynthesis CL(16:0/18:1(9Z)/18:1(9Z)/22:6(4Z,7Z,10Z,13Z,16Z,19Z)) (SMP0027238, PW028115)

Organism: Homo sapiens
Category: Metabolite Pathway / Metabolic

## Description
Cardiolipin (CL) is an important component of the inner mitochondrial membrane where it constitutes about 20% of the total lipid composition. It is essential for the optimal function of numerous enzymes that are involved in mitochondrial energy metabolism. (Wikipedia) Cardiolipin biosynthesis occurs mainly in the mitochondria, but there also exists an alternative synthesis route for CDP-diacylglycerol that takes place in the endoplasmic reticulum. This second route may supplement this pathway. All membrane-localized enzymes are coloured dark green in the image. First, dihydroxyacetone phosphate (or glycerone phosphate) from glycolysis is used by the cytosolic enzyme glycerol-3-phosphate dehydrogenase [NAD(+)] to synthesize sn-glycerol 3-phosphate. Second, the mitochondrial outer membrane enzyme glycerol-3-phosphate acyltransferase esterifies an acyl-group to the sn-1 position of sn-glycerol 3-phosphate to form 1-acyl-sn-glycerol 3-phosphate (lysophosphatidic acid or LPA). Third, the enzyme 1-acyl-sn-glycerol-3-phosphate acyltransferase converts LPA into phosphatidic acid (PA or 1,2-diacyl-sn-glycerol 3-phosphate) by esterifying an acyl-group to the sn-2 position of the glycerol backbone. PA is then transferred to the inner mitochondrial membrane to continue cardiolipin synthesis. Fourth, magnesium-dependent phosphatidate cytidylyltransferase catalyzes the conversion of PA into CDP-diacylglycerol. Fifth, CDP-diacylglycerol--glycerol-3-phosphate 3-phosphatidyltransferase synthesizes phosphatidylglycerophosphate (PGP). Sixth, phosphatidylglycerophosphatase and protein-tyrosine phosphatase dephosphorylates PGP to form phosphatidylglycerol (PG). Last, cardiolipin synthase catalyzes the synthesis of cardiolipin by transferring a phosphatidyl group from a second CDP-diacylglycerol to PG. It requires a divalent metal cation cofactor.

## Proteins
Phosphatidate cytidylyltransferase 2 (CDS2, O95674); Cardiolipin synthase (CRLS1, Q9UJA2); CDP-diacylglycerol--glycerol-3-phosphate 3-phosphatidyltransferase, mitochondrial (PGS1, Q32NB8); Glycerol-3-phosphate acyltransferase 1, mitochondrial (GPAM, Q9HCL2); Glycerol-3-phosphate dehydrogenase [NAD(+)], cytoplasmic (GPD1, P21695); Phosphatidylglycerophosphatase and protein-tyrosine phosphatase 1 (PTPMT1, Q8WUK0); 1-acyl-sn-glycerol-3-phosphate acyltransferase epsilon (AGPAT5, Q9NUQ2)

## Metabolites
CDP-DG(16:0/18:1(9Z)); CDP-DG(18:1(9Z)/22:6(4Z,7Z,10Z,13Z,16Z,19Z)); CL(16:0/18:1(9Z)/18:1(9Z)/22:6(4Z,7Z,10Z,13Z,16Z,19Z)); Coenzyme A; Cytidine monophosphate; Cytidine triphosphate; Dihydroxyacetone phosphate; Glycerol 3-phosphate; Hydrogen Ion; LPA(16:0/0:0); NAD; NADH; Oleoyl-CoA; PA(16:0/18:1(9Z)); PG(16:0/18:1(9Z)); PGP(16:0/18:1(9Z)); Palmityl-CoA; Phosphate; Pyrophosphate; Water

## Steps
1. NADH + Dihydroxyacetone phosphate + Hydrogen Ion => NAD + Glycerol 3-phosphate; catalysed by Glycerol-3-phosphate dehydrogenase [NAD(+)], cytoplasmic (GPD1)
2. Palmityl-CoA + Glycerol 3-phosphate => Coenzyme A + LPA(16:0/0:0); catalysed by Glycerol-3-phosphate acyltransferase 1, mitochondrial (GPAM)
3. Oleoyl-CoA + LPA(16:0/0:0) => Coenzyme A + PA(16:0/18:1(9Z)); catalysed by 1-acyl-sn-glycerol-3-phosphate acyltransferase epsilon (AGPAT5)
4. PA(16:0/18:1(9Z)) + Cytidine triphosphate => CDP-DG(16:0/18:1(9Z)) + Pyrophosphate; catalysed by Phosphatidate cytidylyltransferase 2 (CDS2); EC 2.7.7.41
5. CDP-DG(16:0/18:1(9Z)) + Glycerol 3-phosphate => Cytidine monophosphate + PGP(16:0/18:1(9Z)); catalysed by CDP-diacylglycerol--glycerol-3-phosphate 3-phosphatidyltransferase, mitochondrial (PGS1); EC 2.7.8.5
6. Water + PGP(16:0/18:1(9Z)) => PG(16:0/18:1(9Z)) + Phosphate; catalysed by Phosphatidylglycerophosphatase and protein-tyrosine phosphatase 1 (PTPMT1)
7. CDP-DG(18:1(9Z)/22:6(4Z,7Z,10Z,13Z,16Z,19Z)) + PG(16:0/18:1(9Z)) => Cytidine monophosphate + CL(16:0/18:1(9Z)/18:1(9Z)/22:6(4Z,7Z,10Z,13Z,16Z,19Z)); catalysed by Cardiolipin synthase (CRLS1)

## Linked pathways
Glycolysis via Dihydroxyacetone phosphate

## References
PMID 16678169, PMID 21173190, PMID 22409430, PMID 18238778, PMID 16460752, PMID 24549054, PMID 7772607, PMID 14702039, PMID 17974005